Cardiolipin Biosynthesis CL(i-14:0/i-15:0/i-21:0/a-17:0)[rac] (PW450568)

Organism: Homo sapiens
Category: Metabolic

Summary
Cardiolipin (CL) is an important component of the inner mitochondrial membrane where it constitutes about 20% of the total lipid composition. It is essential for the optimal function of numerous enzymes that are involved in mitochondrial energy metabolism (Wikipedia). Cardiolipin biosynthesis occurs mainly in the mitochondria, but there also exists an alternative synthesis route for CDP-diacylglycerol that takes place in the endoplasmic reticulum. This second route may supplement this pathway. All membrane-localized enzymes are coloured dark green in the image. First, dihydroxyacetone phosphate (or glycerone phosphate) from glycolysis is used by the cytosolic enzyme glycerol-3-phosphate dehydrogenase [NAD(+)] to synthesize sn-glycerol 3-phosphate. Second, the mitochondrial outer membrane enzyme glycerol-3-phosphate acyltransferase esterifies an acyl-group to the sn-1 position of sn-glycerol 3-phosphate to form 1-acyl-sn-glycerol 3-phosphate (lysophosphatidic acid or LPA). Third, the enzyme 1-acyl-sn-glycerol-3-phosphate acyltransferase converts LPA into phosphatidic acid (PA or 1,2-diacyl-sn-glycerol 3-phosphate) by esterifying an acyl-group to the sn-2 position of the glycerol backbone. PA is then transferred to the inner mitochondrial membrane to continue cardiolipin synthesis. Fourth, magnesium-dependent phosphatidate cytidylyltransferase catalyzes the conversion of PA into CDP-diacylglycerol. Fifth, CDP-diacylglycerol--glycerol-3-phosphate 3-phosphatidyltransferase synthesizes phosphatidylglycerophosphate (PGP). Sixth, phosphatidylglycerophosphatase and protein-tyrosine phosphatase dephosphorylates PGP to form phosphatidylglycerol (PG). Last, cardiolipin synthase catalyzes the synthesis of cardiolipin by transferring a phosphatidyl group from a second CDP-diacylglycerol to PG. It requires a divalent metal cation cofactor.

Reactions among these elements
1. Dihydroxyacetone phosphate + NADH => Glycerol 3-phosphate + NAD; catalysed by Glycerol-3-phosphate dehydrogenase [NAD(+)], cytoplasmic (GPD1)
2. Isotetradecanoyl-CoA + Glycerol 3-phosphate => Coenzyme A + LysoPA(i-14:0/0:0); catalysed by Glycerol-3-phosphate acyltransferase (GPAM)
3. LysoPA(i-14:0/0:0) + Isopentadecanoyl-CoA => PA(i-14:0/i-15:0) + Coenzyme A; catalysed by 1-Acyl-sn-glycerol-3-phosphate acyltransferase epsilon (AGPAT5)
4. Cytidine triphosphate + PA(i-14:0/i-15:0) => Pyrophosphate + CDP-DG(i-14:0/i-15:0); catalysed by Phosphatidate cytidylyltransferase 2 (CDS2)
5. CDP-DG(i-14:0/i-15:0) + Glycerol 3-phosphate => PGP(i-14:0/i-15:0) + Cytidine monophosphate; catalysed by CDP-diacylglycerol--glycerol-3-phosphate 3-phosphatidyltransferase, mitochondrial (PGS1)

Proteins
Glycerol-3-phosphate dehydrogenase [NAD(+)], cytoplasmic (GPD1, P21695); 1-Acyl-sn-glycerol-3-phosphate acyltransferase epsilon (AGPAT5, Q9NUQ2); Phosphatidate cytidylyltransferase 2 (CDS2, O95674); CDP-diacylglycerol--glycerol-3-phosphate 3-phosphatidyltransferase, mitochondrial (PGS1, Q32NB8); Phosphatidylglycerophosphatase and protein-tyrosine phosphatase 1 (PTPMT1, Q8WUK0); Cardiolipin synthase (CRLS1, Q9UJA2); Glycerol-3-phosphate acyltransferase

Genes in the diagram
GPAM

Metabolites
CDP-DG(i-14:0/i-15:0); CDP-DG(i-21:0/a-17:0); Coenzyme A; Cytidine monophosphate; Cytidine triphosphate; Dihydroxyacetone phosphate; Glycerol 3-phosphate; Hydrogen Ion; Isopentadecanoyl-CoA; Isotetradecanoyl-CoA; LysoPA(i-14:0/0:0); NAD; NADH; PA(i-14:0/i-15:0); PG(16:0/16:0); PGP(i-14:0/i-15:0); Phosphate; Pyrophosphate; Water

References
PMID 16678169, PMID 21173190, PMID 16460752